Lactobacillus pentosus strain RI-031 (Tjmoutinho/Lactobacillus): Purine metabolism
Organism: Lactiplantibacillus pentosus
48 reactions and 46 genes.
The model file names no subsystems; reactions are grouped by the subsystem or pathway that their identifiers have in BiGG, VMH, KEGG or MetaCyc, so a group may be only a fragment of its pathway.

- H2O + ATP -> ADP + Phosphate + H+ in the cytosol. ATP phosphohydrolase (protein-secreting) (EC 3.6.1.15, 3.6.1.3, 3.6.1.5), encoded by 1589_._20_._peg_._1614 or 1589_._20_._peg_._431.
- H2O + cAMP <-> AMP + H+ in the cytosol. Adenosine 3',5'-phosphate 5'-nucleotidohydrolase (EC 3.1.4.17, 3.1.4.53), encoded by 1589_._20_._peg_._1089.
- ATP + APS <-> ADP + 3-phosphoadenylylsulfate + H+ in the cytosol. ATP:adenylylsulfate 3'-phosphotransferase (EC 2.7.1.25), encoded by 1589_._20_._peg_._128.
- H2O + Guanosine 3',5'-bis(diphosphate) -> PPi + GDP in the cytosol. guanosine-3',5'-bis(diphosphate) 3'-diphosphohydrolase (EC 3.1.7.2), encoded by 1589_._20_._peg_._745.
- ATP + AMP + H+ <-> 2 ADP in the cytosol. ATP:AMP phosphotransferase (EC 2.7.4.3), encoded by 1589_._20_._peg_._1742.
- GTP + trdrd -> H2O + dGTP + trdox in the cytosol. 2'-Deoxyguanosine 5'-triphosphate:oxydized-thioredoxin 2'-oxidoreductase (EC 1.17.4.2), encoded by 1589_._20_._peg_._518.
- ATP + dGDP <-> ADP + dGTP in the cytosol. ATP:dGDP phosphotransferase (EC 2.7.4.6), encoded by 1589_._20_._peg_._358.
- ATP + Deoxyguanosine <-> ADP + H+ + dGMP in the cytosol. ATP:deoxyguanosine 5'-phosphotransferase (EC 2.7.1.113), encoded by ((1589_._20_._peg_._1707 or 1589_._20_._peg_._900) and (1589_._20_._peg_._1707 or 1589_._20_._peg_._900)) or (1589_._20_._peg_._1707 or 1589_._20_._peg_._900).
- ATP + H+ + dGMP <-> ADP + dGDP in the cytosol. ATP:(d)GMP phosphotransferase (EC 2.7.4.12, 2.7.4.8), encoded by 1589_._20_._peg_._683 or 1589_._20_._peg_._683.
- H2O + Adenosine <-> D-Ribose + Adenine in the cytosol. Adenosine ribohydrolase (EC 3.2.2.1, 3.2.2.7, 3.2.2.8), encoded by 1589_._20_._peg_._3328 or 1589_._20_._peg_._3107.
- H2O + Xanthosine <-> D-Ribose + XAN in the cytosol. Xanthosine ribohydrolase (EC 3.2.2.1, 3.2.2.8), encoded by 1589_._20_._peg_._3328.
- H2O + Inosine <-> D-Ribose + HYXN in the cytosol. Inosine ribohydrolase (EC 3.2.2.1, 3.2.2.2, 3.2.2.8), encoded by 1589_._20_._peg_._3328.
- H2O + Guanosine <-> D-Ribose + Guanine in the cytosol. Guanosine ribohydrolase (EC 3.2.2.1, 3.2.2.8), encoded by 1589_._20_._peg_._3328.
- PRPP + Guanine -> PPi + H+ + GMP in the cytosol. GMP:diphosphate 5-phospho-alpha-D-ribosyltransferase (EC 2.4.2.22, 2.4.2.7, 2.4.2.8), encoded by 1589_._20_._peg_._3151.
- NADPH + 2 H+ + GMP -> NADP + NH3 + IMP in the cytosol. inosine-5'-phosphate:NADP+ oxidoreductase (aminating) (EC 1.6.6.8, 1.7.1.7), encoded by 1589_._20_._peg_._214.
- GTP + L-Aspartate + IMP -> Phosphate + GDP + 2 H+ + Adenylosuccinate in the cytosol. IMP:L-aspartate ligase (GDP-forming) (EC 6.3.4.4), encoded by 1589_._20_._peg_._213.
- Adenylosuccinate <-> AMP + Fumarate in the cytosol. N6-(1,2-dicarboxyethyl)AMP AMP-lyase (fumarate-forming) (EC 4.3.2.2), encoded by 1589_._20_._peg_._212 or 1589_._20_._peg_._212.
- SAICAR <-> H+ + Fumarate + AICAR in the cytosol. 1-(5'-Phosphoribosyl)-5-amino-4-(N-succinocarboxamide)-imidazole AMP-lyase (EC 4.3.2.2), encoded by 1589_._20_._peg_._212 or 1589_._20_._peg_._212.
- 10-Formyltetrahydrofolate + AICAR <-> Tetrahydrofolate + FAICAR in the cytosol. 10-Formyltetrahydrofolate:5'-phosphoribosyl-5-amino-4-imidazolecarboxamide formyltransferase (EC 2.1.2.3), encoded by 1589_._20_._peg_._3434 and 1589_._20_._peg_._3434.
- 10-Formyltetrahydrofolate + GAR <-> H+ + Tetrahydrofolate + N-Formyl-GAR in the cytosol. 10-Formyltetrahydrofolate:5'-phosphoribosylglycinamide formyltransferase (EC 2.1.2.2), encoded by 1589_._20_._peg_._3435 or 1589_._20_._peg_._3435.
- H2O + ATP + L-Glutamine + N-Formyl-GAR -> ADP + Phosphate + L-Glutamate + H+ + 5'-Phosphoribosylformylglycinamidine in the cytosol. 5'-Phosphoribosylformylglycinamide:L-glutamine amido-ligase (ADP-forming) (EC 6.3.5.3), encoded by 1589_._20_._peg_._3438 and 1589_._20_._peg_._3439 and 1589_._20_._peg_._3440.
- ATP + 5'-Phosphoribosylformylglycinamidine <-> ADP + Phosphate + H+ + AIR in the cytosol. 2-(Formamido)-N1-(5-phosphoribosyl)acetamidine cyclo-ligase (ADP-forming) (EC 6.3.3.1), encoded by 1589_._20_._peg_._3436 or 1589_._20_._peg_._3436.
- H2O + IMP <-> FAICAR in the cytosol. IMP 1,2-hydrolase (decyclizing) (EC 2.1.2.3, 3.5.4.10), encoded by 1589_._20_._peg_._3434 and 1589_._20_._peg_._3434.
- H2O + NAD + IMP <-> NADH + H+ + XMP in the cytosol. IMP:NAD+ oxidoreductase (EC 1.1.1.205), encoded by 1589_._20_._peg_._3546.
- H2O + cGMP <-> H+ + GMP in the cytosol. Guanosine 3',5'-cyclic phosphate 5'-nucleotidohydrolase (EC 3.1.4.17, 3.1.4.35), encoded by 1589_._20_._peg_._1089.
- ATP + H+ + GMP <-> ADP + GDP in the cytosol. ATP:GMP phosphotransferase (EC 2.7.4.8), encoded by 1589_._20_._peg_._683 or 1589_._20_._peg_._683.
- PRPP + HYXN -> PPi + H+ + IMP in the cytosol. IMP:diphosphate phospho-D-ribosyltransferase (EC 2.4.2.8), encoded by 1589_._20_._peg_._3151.
- PRPP + XAN -> PPi + H+ + XMP in the cytosol. XMP:pyrophosphate phosphoribosyltransferase (EC 2.4.2.22, 2.4.2.8), encoded by 1589_._20_._peg_._3151 or 1589_._20_._peg_._453.
- H2O + H+ + Adenine -> NH3 + HYXN in the cytosol. Adenine aminohydrolase (EC 3.5.4.2), encoded by 1589_._20_._peg_._1839.
- PRPP + Adenine -> PPi + AMP + H+ in the cytosol. AMP:diphosphate phospho-D-ribosyltransferase (EC 2.4.2.7, 2.4.2.8), encoded by 1589_._20_._peg_._1444 or 1589_._20_._peg_._1923.
- H2O + L-Glutamine + PRPP -> PPi + L-Glutamate + H+ + 5-Phosphoribosylamine in the cytosol. 5-phosphoribosylamine:diphosphate phospho-alpha-D-ribosyltransferase (glutamate-amidating) (EC 2.4.2.14), encoded by 1589_._20_._peg_._3437 or 1589_._20_._peg_._3314.
- ATP + Glycine + 5-Phosphoribosylamine -> ADP + Phosphate + H+ + GAR in the cytosol. 5-Phospho-D-ribosylamine:glycine ligase (ADP-forming) (EC 6.3.4.13), encoded by 1589_._20_._peg_._3433.
- ATP + GDP <-> ADP + GTP in the cytosol. ATP:GDP phosphotransferase (EC 2.7.4.6), encoded by 1589_._20_._peg_._358.
- ATP + L-Aspartate + 5'-Phosphoribosyl-4-carboxy-5-aminoimidazole -> ADP + Phosphate + H+ + SAICAR in the cytosol. 1-(5-Phosphoribosyl)-5-amino-4-carboxyimidazole:L-aspartate ligase (ADP-forming) (EC 6.3.2.6), encoded by 1589_._20_._peg_._3441 or 1589_._20_._peg_._3436.
- ATP + IDP <-> ADP + ITP in the cytosol. ATP:IDP phosphotransferase (EC 2.7.4.6), encoded by 1589_._20_._peg_._358.
- H2O + ADPribose -> AMP + 2 H+ + ribose-5-phosphate in the cytosol. ADPribose ribophosphohydrolase (EC 3.6.1.-, 3.6.1.13, 3.6.1.21), encoded by 1589_._20_._peg_._2362 or 1589_._20_._peg_._2787.
- ATP + Deoxyadenosine <-> ADP + H+ + dAMP in the cytosol. ATP:deoxyadenosine 5'-phosphotransferase (EC 2.7.1.76), encoded by (1589_._20_._peg_._1707 or 1589_._20_._peg_._900) and (1589_._20_._peg_._1707 or 1589_._20_._peg_._900).
- ATP + H+ + dAMP <-> ADP + dADP in the cytosol. ATP:dAMP phosphotransferase (EC 2.7.4.11, 2.7.4.3), encoded by 1589_._20_._peg_._1742.
- ATP + dADP <-> ADP + dATP in the cytosol. ATP:dADP phosphotransferase (EC 2.7.4.6), encoded by 1589_._20_._peg_._358.
- ADP + trdrd -> H2O + dADP + trdox in the cytosol. 2'-Deoxyadenosine 5'-diphosphate:oxidized-thioredoxin 2'-oxidoreductase (EC 1.17.4.1), encoded by (1589_._20_._peg_._2227 or 1589_._20_._peg_._2451 or 1589_._20_._peg_._2452) and (1589_._20_._peg_._2228 or 1589_._20_._peg_._2450) and (1589_._20_._peg_._2449 or 1589_._20_._peg_._3394).
- ATP + GTP <-> AMP + 2 H+ + Guanosine 5'-triphosphate,3'-diphosphate in the cytosol. ATP:GTP 3'-diphosphotransferase (EC 2.7.6.5), encoded by 1589_._20_._peg_._745 or (1589_._20_._peg_._2859 or 1589_._20_._peg_._3290).
- H2O + 2',3'-Cyclic AMP -> H+ + 3'-AMP in the cytosol. 2',3'-Cyclic AMP 3'-nucleotidohydrolase (EC 3.1.4.16), encoded by 1589_._20_._peg_._1898.
- H2O + 2',3'-Cyclic GMP -> H+ + Gp in the cytosol. 2',3'-Cyclic GMP 3'-nucleotidohydrolase (EC 3.1.4.16), encoded by 1589_._20_._peg_._1898.
- ATP + Adenosine <-> ADP + AMP + H+ in the cytosol. ATP:adenosine 5'-phosphotransferase (EC 2.7.1.20, 2.7.1.74), encoded by 1589_._20_._peg_._2046.
- GDP + trdrd -> H2O + dGDP + trdox in the cytosol. 2'-Deoxyguanosine 5'-diphosphate:oxidized-thioredoxin 2'-oxidoreductase (EC 1.17.4.1), encoded by (1589_._20_._peg_._2227 or 1589_._20_._peg_._2451 or 1589_._20_._peg_._2452) and (1589_._20_._peg_._2228 or 1589_._20_._peg_._2450) and (1589_._20_._peg_._2449 or 1589_._20_._peg_._3394).
- H2O + 5-Hydroxyisourate -> H+ + 5-Hydroxy-2-oxo-4-ureido-2,5-dihydro-1H-imidazole-5-carboxylate in the cytosol. 5-Hydroxyisourate amidohydrolase (EC 3.5.2.17), encoded by 1589_._20_._peg_._3423.
- 5-Hydroxy-2-oxo-4-ureido-2,5-dihydro-1H-imidazole-5-carboxylate -> CO2 + (R)-Allantoin in the cytosol. rxn04457, no gene assigned.
- ATP + trdrd -> H2O + dATP + trdox in the cytosol. 2'-Deoxyadenosine 5'-triphosphate:oxydized-thioredoxin 2'-oxidoreductase (EC 1.17.4.2), encoded by 1589_._20_._peg_._518.